One subsystem of KBase model GCF_000011985.1, a genome-scale metabolic model of Lactobacillus acidophilus NCFM: 6 reactions and 10 genes.
The model file names no subsystems; reactions are grouped by the subsystem or pathway that their identifiers have in BiGG, VMH, KEGG or MetaCyc, so a group may be only a fragment of its pathway.

1. Cadmium-translocating P-type ATPase, EC 3.6.3.3, 3.6.3.46, 3.A.3.-.-
   H2O [cytosol] + ATP [cytosol] + Cd2+ [cytosol] → ADP [cytosol] + Phosphate [cytosol] + H+ [cytosol] + Cd2+ [extracellular space]
   Genes: LBA0541 and LBA1966

2. phosphate-transporting ATPase, EC 3.6.3.27, 3.A.1.7.-, 7.3.2.1
   H2O [cytosol] + ATP [cytosol] + Phosphate [extracellular space] ⇌ ADP [cytosol] + 2 Phosphate [cytosol] + H+ [cytosol]
   Genes: LBA0365 and LBA0364 and LBA0363 and LBA0361 and LBA0362

3. zinc transport via ABC system, EC 3.A.1.15.-, 7.2.2.s
   H2O [cytosol] + ATP [cytosol] + Zn2+ [extracellular space] → ADP [cytosol] + Phosphate [cytosol] + Zn2+ [cytosol] + H+ [cytosol]
   Genes: LBA1773 and LBA1772 and LBA1771

4. ATP phosphohydrolase (ferric-ion-transporting), EC 3.6.3.30, 7.2.2.e
   H2O [cytosol] + ATP [cytosol] + fe3 [extracellular space] → ADP [cytosol] + Phosphate [cytosol] + H+ [cytosol] + fe3 [cytosol]

5. Mercury (Hg+2) ABC transporter
   H2O [cytosol] + ATP [cytosol] + Hg2+ [cytosol] → ADP [cytosol] + Phosphate [cytosol] + H+ [cytosol] + Hg2+ [extracellular space]
   Genes: LBA0541 and LBA1966

6. Hydrogen sulfide oxidation
   Sulfate + H+ → 2 O2 + H2S  (cytosol)

Genes: LBA0541, LBA1966, LBA0365, LBA0364, LBA0363, LBA0361, LBA0362, LBA1773, LBA1772, LBA1771

Subsystem: Inorganic Ion Transport and Metabolism